Tryptophan metabolism in Fusobacterium nucleatum subsp. nucleatum ATCC 23726
Subsystem of 525283.9 (emmamglass/PATHGENN), a genome-scale metabolic model of Fusobacterium nucleatum subsp. nucleatum ATCC 23726. It holds 9 reactions and 10 genes.
The model file names no subsystems; reactions are grouped by the subsystem or pathway that their identifiers have in BiGG, VMH, KEGG or MetaCyc, so a group may be only a fragment of its pathway.
The model names genes by KEGG entries, such as fnu:FN1943. These are probably homologs, not this organism's own genes.

- L-Tryptophan + H2O <-> indol + NH3 + Pyruvate in the cytosol. L-Tryptophan Indole-Lyase (Deaminating; Pyruvate-Forming) (EC 4.1.99.1), encoded by fnu:FN1943.
- Indole-3-acetamide + H2O -> Indoleacetate + NH3 in the cytosol. Indole Acetamide Hydrolase (EC 3.5.1.4), encoded by vei:Veis_0353 or fpf:DCC35_10675 or lhf:JCM16775_0038 or cad:Curi_c17470 or lagg:B0E33_10030.
- Indoleacetaldehyde + H2O + NAD <-> NADH + 2 H+ + Indoleacetate in the cytosol. Indole-3-acetaldehyde:NAD+ oxidoreductase (EC 1.2.1.3), encoded by fhw:RN87_05310.
- Serotonin + Acetyl-CoA -> N-Acetylserotonin + CoA + H+ in the cytosol. Acetyl-CoA:aralkylamine N-acetyltransferase (EC 2.3.1.87), encoded by csr:Cspa_c14020.
- N-Formylkynurenine + H2O <-> L-Kynurenine + Formate + H+ in the cytosol. Arylformamidase (EC 3.5.1.9), encoded by ncl:C5F47_09090.
- 5-Hydroxy-N-formylkynurenine + H2O <-> 5-Hydroxykynurenine + Formate + H+ in the cytosol. Aryl-formylamine amidohydrolase (EC 3.5.1.9), encoded by ncl:C5F47_09090.
- Formylanthranilate + H2O <-> Formate + H+ + Anthranilate in the cytosol. N-Formylanthranilate amidohydrolase (EC 3.5.1.9), encoded by ncl:C5F47_09090.
- 5-Hydroxyindoleacetaldehyde + H2O + NAD <-> 5-Hydroxyindoleacetate + NADH + 2 H+ in the cytosol. 5-Hydroxyindoleacetaldehyde:NAD+ oxidoreductase (EC 1.2.1.3), encoded by fhw:RN87_05310.
- o-Aminomuconate + H2O -> 4-Oxalocrotonate + NH3 in the cytosol. 2-Aminomuconate Aminohydrolase (EC 3.5.99.5), encoded by sufl:FIL70_14010.

Genes: fnu:FN1943, vei:Veis_0353, fpf:DCC35_10675, lhf:JCM16775_0038, cad:Curi_c17470, lagg:B0E33_10030, csr:Cspa_c14020, ncl:C5F47_09090, fhw:RN87_05310, sufl:FIL70_14010